84135.0 (lanl/friendlyNets): Reactions with no subsystem (part 1 of 2)
Organism: Gemella sanguinis
188 reactions and 160 genes.

1. DNA replication (rxn13783_c0)
   => DNA replication  (cytosol)
   Genes: (WP_006363417.1 and WP_006363808.1 and (WP_006364830.1 or ACWOBU_RS05280) and WP_016359679.1 and dnaI and WP_006364164.1 and gyrB and ACWOBU_RS04510 and WP_006365062.1 and WP_006364923.1 and WP_006364905.1 and WP_006364165.1 and WP_006363807.1 and (WP_006364767.1 or WP_006364742.1) and WP_006364359.1 and WP_006364996.1) or WP_006364352.1 or WP_006363733.1

2. biomass (bio1)
   0.00719528 Siroheme + 0.00719528 Calomide + 0.00309563 glycerol teichoic acid (n=45), linked, unsubstituted + 0.0251172 Phosphatidylglycerol dioctadecanoyl + 0.00309563 Stearoyllipoteichoic acid (n=24), linked, glucose substituted + 0.00719528 BIOT + 0.193398 L-Arginine + 0.0251172 Stearoylcardiolipin (B. subtilis) + 0.00309563 Stearoyllipoteichoic acid (n=24), linked, N-acetyl-D-glucosamine + 0.00309563 glycerol teichoic acid (n=45), linked, D-ala substituted + 0.00309563 tcam + 0.00719528 Ca2+ + 0.00309563 glycerol teichoic acid (n=45), linked, glucose substituted + 0.00719528 Pyridoxal phosphate + 0.0116907 dGTP + 0.00719528 S-Adenosyl-L-methionine + 0.409331 Glycine + 0.176189 L-Phenylalanine + RNA transcription + Protein biosynthesis + 0.161028 L-Proline + 0.00719528 Mn2+ + 0.00719528 Tetrahydrofolate + 0.00719528 FAD + 0.0544956 L-Tryptophan + 0.0151845 TTP + 0.0424026 GTP + 0.11104 L-Tyrosine + 0.186842 L-Threonine + 0.00309563 Stearoyllipoteichoic acid (n=24), linked, unsubstituted + 0.267561 L-Alanine + 0.00719528 Sulfate + 0.0261242 CTP + 0.261005 L-Glutamine + 0.0251172 phosphatidylethanolamine dioctadecanoyl + 41.2914 ATP + 0.00719528 NADP + 0.056954 L-Cysteine + 0.00719528 Fe2+ + 0.00719528 Heme + 0.00719528 Putrescine + 0.34746 L-Leucine + 0.00719528 UDP-N-acetylglucosamine + 0.00719528 CoA + 0.00719528 ACP + 0.00719528 Spermidine + 0.148326 L-Aspartate + 0.00719528 TPP + 0.00719528 Mg + 0.00309563 Bactoprenyl diphosphate + 0.00719528 NAD + DNA replication + 0.261005 L-Glutamate + 0.00309563 Peptidoglycan polymer (n subunits) + 0.0151845 dATP + 0.00719528 FMN + 0.00719528 K+ + 0.216753 L-Serine + 0.00719528 GSH + 0.00719528 Zn2+ + 0.00719528 Menaquinone 8 + 0.307716 L-Valine + 0.148326 L-Asparagine + 41.257 H+ + 0.00309563 Stearoyllipoteichoic acid (n=24), linked, D-alanine substituted + 0.0819482 L-Histidine + 0.113498 L-Methionine + 0.00719528 Cl- + 0.0116907 dCTP + 0.00719528 Riboflavin + 0.270429 L-Isoleucine + 0.0282247 UTP + 0.00719528 5-Methyltetrahydrofolate + 0.00719528 fe3 + 0.323695 L-Lysine + 0.00719528 10-Formyltetrahydrofolate + 0.00719528 Ubiquinone-8 + 0.00719528 Co2+ + 0.00719528 Cu2+ + 0.00719528 2-Demethylmenaquinone 8 => 0.00719528 Cobinamide + 0.00719528 Dimethylbenzimidazole + Biomass + 41.2498 Phosphate + 0.00719528 apo-ACP + 41.257 ADP + 0.0123825 Peptidoglycan polymer (n-1 subunits) + 45.354 H2O + 0.184897 PPi  (cytosol)

3. Peptidoglycan subunit synthesis (rxn10199_c0)
   Peptidoglycan polymer (n-1 subunits) + Undecaprenyl-diphospho-N-acetylmuramoyl--N-acetylglucosamine-L-ala-D-glu-meso-2-6-diaminopimeloyl-D-ala-D-ala <=> Bactoprenyl diphosphate + Peptidoglycan polymer (n subunits)  (cytosol)
   Genes: WP_006363736.1 or WP_006363701.1 or WP_006363794.1

4. Teichoic acid (glucose substituted) export (rxn10195_c0), EC 3.6.3.40
   Prenol-45n teichoic acid-glucose substituted + Peptidoglycan polymer (n-1 subunits) => H+ + Undecaprenylphosphate + glycerol teichoic acid (n=45), linked, glucose substituted  (cytosol)

5. Teichoic acid (unsubstituted) export (rxn10194_c0), EC 3.6.3.40
   Prenol-45n teichoic acid + Peptidoglycan polymer (n-1 subunits) => H+ + Undecaprenylphosphate + glycerol teichoic acid (n=45), linked, unsubstituted  (cytosol)

6. Teichoic acid (D-alanine substituted) export (rxn10196_c0), EC 3.6.3.40
   Prenol-45n teichoic acid-alanine substituted + Peptidoglycan polymer (n-1 subunits) => H+ + Undecaprenylphosphate + glycerol teichoic acid (n=45), linked, D-ala substituted  (cytosol)

7. aminopeptidase (rxn12637_c0), EC 3.4.13.18
   H2O + gly-asp-L <=> L-Aspartate + Glycine  (cytosol)
   Genes: WP_006363418.1 or WP_006364555.1 or WP_006364972.1

8. Gly-Phe aminopeptidase (rxn12846_c0), EC 3.4.11.2
   Gly-Phe + H2O <=> L-Phenylalanine + Glycine  (cytosol)
   Genes: WP_006363418.1 or WP_006364555.1 or WP_006364972.1

9. aminopeptidase (rxn12641_c0), EC 3.4.13.18
   H2O + L-alanylglycine <=> L-Alanine + Glycine  (cytosol)
   Genes: WP_006363418.1 or WP_006364555.1 or WP_006364972.1

10. Gly-Try aminopeptidase (rxn12847_c0), EC 3.4.11.2
   Gly-Tyr + H2O <=> L-Tyrosine + Glycine  (cytosol)
   Genes: WP_006363418.1 or WP_006364555.1 or WP_006364972.1

11. aminopeptidase (rxn12646_c0), EC 3.4.13.18
   Gly-Gln + H2O <=> Glycine + L-Glutamine  (cytosol)
   Genes: WP_006363418.1 or WP_006364555.1 or WP_006364972.1

12. Gly-Cys aminopeptidase (rxn12844_c0), EC 3.4.11.2
   Gly-Cys + H2O <=> Glycine + L-Cysteine  (cytosol)
   Genes: WP_006363418.1 or WP_006364555.1 or WP_006364972.1

13. methionyl aminopeptidase (rxn12634_c0)
   gly-glu-L + H2O <=> L-Glutamate + Glycine  (cytosol)
   Genes: WP_006363418.1 or WP_006364555.1 or WP_006364972.1

14. 10-Formyltetrahydrofolate:L-glutamate ligase (ADP-forming) (rxn01210_c0), EC 6.3.2.12, 6.3.2.17
   10-Formyltetrahydrofolate + ATP + L-Glutamate => 10-Formyl-THF-L-glutamate + ADP + Phosphate + H+  (cytosol)
   Genes: WP_006364048.1 and WP_006364048.1

15. methionyl aminopeptidase (rxn12640_c0)
   H2O + ala-L-glu-L <=> L-Glutamate + L-Alanine  (cytosol)
   Genes: WP_006363418.1 or WP_006364555.1 or WP_006364972.1

16. methionyl aminopeptidase (rxn12644_c0)
   H2O + ala-L-Thr-L <=> L-Threonine + L-Alanine  (cytosol)
   Genes: WP_006363418.1 or WP_006364555.1 or WP_006364972.1

17. aminopeptidase (rxn12639_c0), EC 3.4.13.18
   Ala-Gln + H2O <=> L-Alanine + L-Glutamine  (cytosol)
   Genes: WP_006363418.1 or WP_006364555.1 or WP_006364972.1

18. aminopeptidase (rxn12633_c0), EC 3.4.13.18
   H2O + ala-L-asp-L <=> L-Alanine + L-Aspartate  (cytosol)
   Genes: WP_006363418.1 or WP_006364555.1 or WP_006364972.1

19. aminopeptidase (rxn12642_c0), EC 3.4.13.18
   Ala-His + H2O <=> L-Histidine + L-Alanine  (cytosol)
   Genes: WP_006363418.1 or WP_006364555.1 or WP_006364972.1

20. methionyl aminopeptidase (rxn12636_c0)
   met-L-ala-L + H2O + H+ <=> L-Alanine + L-Methionine  (cytosol)
   Genes: WP_006363418.1 or WP_006364555.1 or WP_006364972.1

21. L-methionine:thioredoxin-disulfide S-oxidoreductase [L-methionine (R)-S-oxide-forming] (rxn07439_c0), EC 1.8.4.14
   H2O + L-Methionine + trdox <=> L-Methionine (R)-S-oxide + trdrd  (cytosol)
   Genes: WP_006364210.1

22. O3-acetyl-L-serine:thiosulfate 2-amino-2-carboxyethyltransferase (reducing, L-cysteine-forming) (rxn05733_c0), EC 2.5.1.47, 2.5.1.49
   H2S2O3 + O-Acetyl-L-serine + trdrd => Acetate + Sulfite + H+ + L-Cysteine + trdox  (cytosol)
   Genes: WP_006363784.1

23. O-Succinyl-L-homoserine succinate-lyase (adding cysteine) (rxn01816_c0), EC 2.5.1.48
   Cystathionine + Succinate + H+ <=> L-Cysteine + O-Succinyl-L-homoserine  (cytosol)
   Genes: WP_006364921.1

24. peptide-methionine:thioredoxin-disulfide S-oxidoreductase (rxn07438_c0), EC 1.8.4.12
   Peptide-L-methionine + H2O + trdox <=> Peptide-L-methionine (R)-S-oxide + trdrd  (cytosol)
   Genes: WP_006363384.1

25. aminopeptidase (rxn12635_c0), EC 3.4.13.18
   H2O + Gly-Met <=> Glycine + L-Methionine  (cytosol)
   Genes: WP_006363418.1 or WP_006364555.1 or WP_006364972.1

26. Gly-Leu aminopeptidase (rxn12845_c0), EC 3.4.11.2
   Gly-Leu + H2O <=> Glycine + L-Leucine  (cytosol)
   Genes: WP_006363418.1 or WP_006364555.1 or WP_006364972.1

27. methionyl aminopeptidase (rxn12645_c0)
   H2O + gly-asn-L <=> Glycine + L-Asparagine  (cytosol)
   Genes: WP_006363418.1 or WP_006364555.1 or WP_006364972.1

28. anteisopentadecanoyl-UDP-glucosyltransferase (monoglucosyl) (rxn10287_c0)
   1,2-Dianteisopentadecanoyl-sn-glycerol + UDP-glucose <=> UDP + Monoglucosyl-1,2 dianteisopentadecanoylglycerol  (cytosol)
   Genes: WP_006363470.1

29. anteisopentadecanoyl-UDP-glucosyltransferase (diglucosyl) (rxn10278_c0)
   UDP-glucose + Monoglucosyl-1,2 dianteisopentadecanoylglycerol <=> Diglucosyl-1,2 dianteisopentadecanoylglycerol + UDP  (cytosol)
   Genes: WP_006363470.1

30. 1-tetradecanoyl-sn-glycerol 3-phosphate O-acyltransferase (n-C14:0) (rxn08084_c0), EC 2.3.1.51
   Myristoyl-ACP + 1-tetradecanoyl-sn-glycerol 3-phosphate + H+ => ACP + 1,2-ditetradecanoyl-sn-glycerol 3-phosphate  (cytosol)
   Genes: WP_006364177.1

31. acyl-[acyl-carrier-protein] synthetase  (n-C16:1) (rxn08017_c0), EC 6.2.1.20
   hexadecenoate + ATP + ACP => Hexadecenoyl-ACP + PPi + AMP + 2 H+  (cytosol)
   Genes: ACWOBU_RS02855

32. laurate-[acyl-carrier-protein] ligase (rxn08020_c0), EC 6.2.1.20
   ddca + ATP + ACP => PPi + AMP + H+ + Dodecanoyl-ACP  (cytosol)
   Genes: ACWOBU_RS02855

33. glycerol-3-phosphate acyltransferase (C12:0) (rxn08546_c0), EC 2.3.1.15
   Dodecanoyl-ACP + Glycerol-3-phosphate => 1-dodecanoyl-sn-glycerol 3-phosphate + ACP  (cytosol)
   Genes: ACWOBU_RS02855

34. acyl-[acyl-carrier-protein] synthetase  (n-C14:1) (rxn08015_c0), EC 6.2.1.20
   tetradecenoate + ATP + ACP => PPi + AMP + 2 H+ + Tetradecenoyl-ACP  (cytosol)
   Genes: ACWOBU_RS02855

35. glycerol-3-phosphate acyltransferase (C14:1) (rxn08548_c0), EC 2.3.1.15
   Tetradecenoyl-ACP + 2 H+ + Glycerol-3-phosphate => 1-tetradec-7-enoyl-sn-glycerol 3-phosphate + ACP  (cytosol)
   Genes: ACWOBU_RS02855

36. CDP-diacylglycerol synthetase (n-C14:0) (rxn08307_c0), EC 2.7.7.41
   CTP + 1,2-ditetradecanoyl-sn-glycerol 3-phosphate => PPi + H+ + CDP-1,2-ditetradecanoylglycerol  (cytosol)
   Genes: WP_006363449.1

37. Phosphatidylserine syntase (n-C14:0) (rxn09206_c0), EC 2.7.8.8
   CDP-1,2-ditetradecanoylglycerol + L-Serine => phosphatidylserine ditetradecanoyl + CMP + 2 H+  (cytosol)
   Genes: WP_006364852.1

38. Phosphatidylserine decarboxylase (n-C14:0) (rxn09198_c0), EC 4.1.1.65
   2 H+ + phosphatidylserine ditetradecanoyl => phosphatidylethanolamine ditetradecanoyl + CO2  (cytosol)
   Genes: ACWOBU_RS06930

39. Phosphatidylglycerol synthase (n-C14:0) (rxn09109_c0), EC 2.7.8.5
   Glycerol-3-phosphate + CDP-1,2-ditetradecanoylglycerol <=> Phosphatidylglycerophosphate ditetradecanoyl + CMP  (cytosol)
   Genes: pgsA

40. isohexadecanoyl-phosphatidate cytidylyltransferase (rxn10225_c0), EC 2.7.7.41
   1,2-diisohexadecanoyl-sn-glycerol 3-phosphate + CTP => PPi + H+ + CDP-1,2-diisohexadecanoylglycerol  (cytosol)
   Genes: WP_006363449.1

41. isohexadecanoyl-CDPdiacylglycerol-serine O-phosphatidyltransferase (rxn10231_c0), EC 2.7.8.8
   CDP-1,2-diisohexadecanoylglycerol + L-Serine => Diisohexadecanoylphosphatidylserine + CMP + 2 H+  (cytosol)
   Genes: WP_006364852.1

42. isohexadecanoyl-phosphatidylserine decarboxylase (rxn10237_c0), EC 4.1.1.65
   2 H+ + Diisohexadecanoylphosphatidylserine => Diisohexadecanoylphosphatidylethanolamine + CO2  (cytosol)
   Genes: ACWOBU_RS06930

43. isohexadecanoyl-CDPdiacylglycerol:sn-glycerol-3-phosphate 3-phosphatidyltransferase (rxn10264_c0), EC 2.7.8.5
   Glycerol-3-phosphate + CDP-1,2-diisohexadecanoylglycerol <=> Diisohexadecanoylphosphatidylglycerophosphate + CMP  (cytosol)
   Genes: pgsA

44. 12-methyl-3-hydroxy-tetra-decanoyl-ACP hydro-lyase (rxn05377_c0), EC 4.2.1.0
   12-methyl-3-hydroxy-tetra-decanoyl-ACP <=> 12-methyl-trans-tetra-dec-2-enoyl-ACP + H2O  (cytosol)
   Genes: WP_231124740.1 or WP_006363832.1

45. Methyltransferase (rxn11944_c0), EC 2.1.1.-
   S-Adenosyl-L-methionine + Tetrahydropteroyltri-L-glutamate => S-Adenosyl-homocysteine + 5-Methyltetrahydropteroyltri-L-glutamate + H+  (cytosol)
   Genes: WP_263639683.1 or WP_006363537.1

46. CDP-diacylglycerol synthetase (n-C14:1) (rxn08308_c0), EC 2.7.7.41
   1,2-ditetradec-7-enoyl-sn-glycerol 3-phosphate + CTP => CDP-1,2-ditetradec-7-enoylglycerol + PPi + H+  (cytosol)
   Genes: WP_006363449.1

47. Phosphatidylglycerol synthase (n-C14:1) (rxn09110_c0), EC 2.7.8.5
   Glycerol-3-phosphate + CDP-1,2-ditetradec-7-enoylglycerol <=> Phosphatidylglycerophosphate ditetradec-7-enoyl + CMP  (cytosol)
   Genes: pgsA

48. Phosphatidylserine syntase (n-C14:1) (rxn09207_c0), EC 2.7.8.8
   L-Serine + CDP-1,2-ditetradec-7-enoylglycerol => CMP + 2 H+ + phosphatidylserine ditetradec-7-enoyl  (cytosol)
   Genes: WP_006364852.1

49. Phosphatidylserine decarboxylase (n-C14:1) (rxn09199_c0), EC 4.1.1.65
   phosphatidylserine ditetradec-7-enoyl + 2 H+ => phosphatidylethanolamine ditetradec-7-enoyl + CO2  (cytosol)
   Genes: ACWOBU_RS06930

50. Glycerophosphodiester phosphodiesterase (Glycerophosphoglycerol) (rxn08669_c0), EC 3.1.4.46
   Glycerophosphoglycerol + H2O => Glycerol + H+ + Glycerol-3-phosphate  (cytosol)
   Genes: WP_006363675.1

51. isopentadecanoyl-CDPdiacylglycerol:sn-glycerol-3-phosphate 3-phosphatidyltransferase (rxn10262_c0), EC 2.7.8.5
   Glycerol-3-phosphate + CDP-1,2-diisopentadecanoylglycerol <=> Diisopentadecanoylphosphatidylglycerophosphate + CMP  (cytosol)
   Genes: pgsA

52. anteisopentadecanoyl-CDPdiacylglycerol:sn-glycerol-3-phosphate 3-phosphatidyltransferase (rxn10263_c0), EC 2.7.8.5
   Glycerol-3-phosphate + CDP-1,2-dianteisopentadecanoylglycerol <=> Dianteisopentadecanoylphosphatidylglycerophosphate + CMP  (cytosol)
   Genes: pgsA

53. Phosphatidylglycerol synthase (n-C16:0) (rxn09111_c0), EC 2.7.8.5
   CDP-1,2-dihexadecanoylglycerol + Glycerol-3-phosphate <=> Phosphatidylglycerophosphate dihexadecanoyl + CMP  (cytosol)
   Genes: pgsA

54. Phosphatidylglycerol synthase (n-C18:1) (rxn09114_c0), EC 2.7.8.5
   CDP-1,2-dioctadec-11-enoylglycerol + Glycerol-3-phosphate <=> Phosphatidylglycerophosphate dioctadec-11-enoyl + CMP  (cytosol)
   Genes: pgsA

55. Phosphatidylglycerol synthase (n-C18:0) (rxn09113_c0), EC 2.7.8.5
   Glycerol-3-phosphate + CDP-1,2-dioctadecanoylglycerol <=> Phosphatidylglycerophosphate dioctadecanoyl + CMP  (cytosol)
   Genes: pgsA

56. phosphatidylglycerol phosphate phosphatase (n-C18:0) (rxn09106_c0), EC 3.1.3.27
   H2O + Phosphatidylglycerophosphate dioctadecanoyl => Phosphate + H+ + Phosphatidylglycerol dioctadecanoyl  (cytosol)

57. stearoyl-cardiolipin synthase (rxn10336_c0)
   2 Phosphatidylglycerol dioctadecanoyl => Glycerol + Stearoylcardiolipin (B. subtilis)  (cytosol)

58. Glycerophosphodiester phosphodiesterase (Glycerophosphoserine) (rxn08668_c0), EC 3.1.4.46
   Glycerophosphoserine + H2O <=> L-Serine + H+ + Glycerol-3-phosphate  (cytosol)
   Genes: WP_006363675.1

59. isotetradecanoyl-CDPdiacylglycerol-serine O-phosphatidyltransferase (rxn10228_c0), EC 2.7.8.8
   CDP-1,2-diisotetradecanoylglycerol + L-Serine => Diisotetradecanoylphosphatidylserine + CMP + 2 H+  (cytosol)
   Genes: WP_006364852.1

60. isotetradecanoyl-phosphatidylserine decarboxylase (rxn10234_c0), EC 4.1.1.65
   2 H+ + Diisotetradecanoylphosphatidylserine => Diisotetradecanoylphosphatidylethanolamine + CO2  (cytosol)
   Genes: ACWOBU_RS06930

61. Phosphatidylserine syntase (n-C16:1) (rxn09209_c0), EC 2.7.8.8
   CDP-1,2-dihexadec-9-enoylglycerol + L-Serine => phosphatidylserine dihexadec-9-enoyl + CMP + 2 H+  (cytosol)
   Genes: WP_006364852.1

62. Phosphatidylserine decarboxylase (n-C16:1) (rxn09201_c0), EC 4.1.1.65
   2 H+ + phosphatidylserine dihexadec-9-enoyl => phosphatidylethanolamine dihexadec-9enoyl + CO2  (cytosol)
   Genes: ACWOBU_RS06930

63. anteisopentadecanoyl-CDPdiacylglycerol-serine O-phosphatidyltransferase (rxn10230_c0), EC 2.7.8.8
   CDP-1,2-dianteisopentadecanoylglycerol + L-Serine => Dianteisopentadecanoylphosphatidylserine + CMP + 2 H+  (cytosol)
   Genes: WP_006364852.1

64. anteisopentadecanoyl-phosphatidylserine decarboxylase (rxn10236_c0), EC 4.1.1.65
   2 H+ + Dianteisopentadecanoylphosphatidylserine => Dianteisopentadecanoylphosphatidylethanolamine + CO2  (cytosol)
   Genes: ACWOBU_RS06930

65. anteisoheptadecanoyl-CDPdiacylglycerol-serine O-phosphatidyltransferase (rxn10227_c0), EC 2.7.8.8
   CDP-1,2-dianteisoheptadecanoylglycerol + L-Serine => Dianteisoheptadecanoylphosphatidylserine + CMP + 2 H+  (cytosol)
   Genes: WP_006364852.1

66. anteisoheptadecanoyl-phosphatidylserine decarboxylase (rxn10233_c0), EC 4.1.1.65
   2 H+ + Dianteisoheptadecanoylphosphatidylserine => Dianteisoheptadecanoylphosphatidylethanolamine + CO2  (cytosol)
   Genes: ACWOBU_RS06930

67. Phosphatidylserine syntase (n-C18:0) (rxn09210_c0), EC 2.7.8.8
   L-Serine + CDP-1,2-dioctadecanoylglycerol => CMP + 2 H+ + phosphatidylserine dioctadecanoyl  (cytosol)
   Genes: WP_006364852.1

68. Phosphatidylserine decarboxylase (n-C18:0) (rxn09202_c0), EC 4.1.1.65
   phosphatidylserine dioctadecanoyl + 2 H+ => phosphatidylethanolamine dioctadecanoyl + CO2  (cytosol)
   Genes: ACWOBU_RS06930

69. Phosphatidylserine syntase (n-C12:0) (rxn09205_c0), EC 2.7.8.8
   L-Serine + CDP-1,2-didodecanoylglycerol => CMP + 2 H+ + phosphatidylserine didodecanoyl  (cytosol)
   Genes: WP_006364852.1

70. Phosphatidylserine decarboxylase (n-C12:0) (rxn09197_c0), EC 4.1.1.65
   phosphatidylserine didodecanoyl + 2 H+ => phosphatidylethanolamine didodecanoyl + CO2  (cytosol)
   Genes: ACWOBU_RS06930

71. isopentadecanoyl-CDPdiacylglycerol-serine O-phosphatidyltransferase (rxn10229_c0), EC 2.7.8.8
   L-Serine + CDP-1,2-diisopentadecanoylglycerol => CMP + 2 H+ + Diisopentadecanoylphosphatidylserine  (cytosol)
   Genes: WP_006364852.1

72. isopentadecanoyl-phosphatidylserine decarboxylase (rxn10235_c0), EC 4.1.1.65
   Diisopentadecanoylphosphatidylserine + 2 H+ => Diisopentadecanoylphosphatidylethanolamine + CO2  (cytosol)
   Genes: ACWOBU_RS06930

73. isoheptadecanoyl-CDPdiacylglycerol-serine O-phosphatidyltransferase (rxn10226_c0), EC 2.7.8.8
   CDP-1,2-diisoheptadecanoylglycerol + L-Serine => Diisoheptadecanoylphosphatidylserine + CMP + 2 H+  (cytosol)
   Genes: WP_006364852.1

74. isoheptadecanoyl-phosphatidylserine decarboxylase (rxn10232_c0), EC 4.1.1.65
   2 H+ + Diisoheptadecanoylphosphatidylserine => Diisoheptadecanoylphosphatidylethanolamine + CO2  (cytosol)
   Genes: ACWOBU_RS06930

75. Phosphatidylserine syntase (n-C18:1) (rxn09211_c0), EC 2.7.8.8
   L-Serine + CDP-1,2-dioctadec-11-enoylglycerol => phosphatidylserine dioctadec-11-enoyl + CMP + 2 H+  (cytosol)
   Genes: WP_006364852.1

76. Phosphatidylserine decarboxylase (n-C18:1) (rxn09203_c0), EC 4.1.1.65
   2 H+ + phosphatidylserine dioctadec-11-enoyl => phosphatidylethanolamine dioctadec-11-enoyl + CO2  (cytosol)
   Genes: ACWOBU_RS06930

77. Phosphatidylserine syntase (n-C16:0) (rxn09208_c0), EC 2.7.8.8
   L-Serine + CDP-1,2-dihexadecanoylglycerol => CMP + 2 H+ + phosphatidylserine dihexadecanoyl  (cytosol)
   Genes: WP_006364852.1

78. Phosphatidylserine decarboxylase (n-C16:0) (rxn09200_c0), EC 4.1.1.65
   phosphatidylserine dihexadecanoyl + 2 H+ => phosphatidylethanolamine dihexadecanoyl + CO2  (cytosol)
   Genes: ACWOBU_RS06930

79. anteisoheptadecanoyl-CDPdiacylglycerol:sn-glycerol-3-phosphate 3-phosphatidyltransferase (rxn10260_c0), EC 2.7.8.5
   Glycerol-3-phosphate + CDP-1,2-dianteisoheptadecanoylglycerol <=> Dianteisoheptadecanoylphosphatidylglycerophosphate + CMP  (cytosol)
   Genes: pgsA

80. isoheptadecanoyl-CDPdiacylglycerol:sn-glycerol-3-phosphate 3-phosphatidyltransferase (rxn10259_c0), EC 2.7.8.5
   Glycerol-3-phosphate + CDP-1,2-diisoheptadecanoylglycerol <=> Diisoheptadecanoylphosphatidylglycerophosphate + CMP  (cytosol)
   Genes: pgsA

81. glycerol-3-phosphate acyltransferase (C16:0) (rxn08549_c0), EC 2.3.1.15
   Palmitoyl-ACP + 2 H+ + Glycerol-3-phosphate => 1-hexadecanoyl-sn-glycerol 3-phosphate + ACP  (cytosol)
   Genes: ACWOBU_RS02855

82. isotetradecanoyl-CDPdiacylglycerol:sn-glycerol-3-phosphate 3-phosphatidyltransferase (rxn10261_c0), EC 2.7.8.5
   Glycerol-3-phosphate + CDP-1,2-diisotetradecanoylglycerol <=> Diisotetradecanoylphosphatidylglycerophosphate + CMP  (cytosol)
   Genes: pgsA

83. Phosphatidylglycerol synthase (n-C12:0) (rxn09108_c0), EC 2.7.8.5
   Glycerol-3-phosphate + CDP-1,2-didodecanoylglycerol <=> Phosphatidylglycerophosphate didodecanoyl + CMP  (cytosol)
   Genes: pgsA

84. Phosphatidylglycerol synthase (n-C16:1) (rxn09112_c0), EC 2.7.8.5
   Glycerol-3-phosphate + CDP-1,2-dihexadec-9-enoylglycerol <=> Phosphatidylglycerophosphate dihexadec-9-enoyl + CMP  (cytosol)
   Genes: pgsA

85. 7-methyl-3-hydroxy-octanoyl-ACP hydro-lyase (rxn05390_c0), EC 4.2.1.0
   7-methyl-3-hydroxy-octanoyl-ACP <=> 7-methyl-trans-oct-2-enoyl-ACP + H2O  (cytosol)
   Genes: WP_231124740.1 or WP_006363832.1

86. anteisoheptadecanoyl-UDP-glucosyltransferase (monoglucosyl) (rxn10284_c0)
   1,2-Dianteisoheptadecanoyl-sn-glycerol + UDP-glucose <=> Monoglucosyl-1,2 dianteisoheptadecanoylglycerol + UDP  (cytosol)
   Genes: WP_006363470.1

87. anteisoheptadecanoyl-UDP-glucosyltransferase (diglucosyl) (rxn10275_c0)
   UDP-glucose + Monoglucosyl-1,2 dianteisoheptadecanoylglycerol <=> Diglucosyl-1,2 dianteisoheptadecanoylglycerol + UDP  (cytosol)
   Genes: WP_006363470.1

88. NAD kinase (dTTP) (rxn10060_c0), EC 2.7.1.23
   TTP + NAD => dTDP + NADP + H+  (cytosol)
   Genes: WP_006363786.1

89. methionyl aminopeptidase (rxn12638_c0)
   gly-pro-L + H2O => L-Proline + Glycine  (cytosol)
   Genes: WP_006363418.1 or WP_006364555.1 or WP_006364972.1

90. isotetradecanoyl-phosphatidate cytidylyltransferase (rxn10222_c0), EC 2.7.7.41
   1,2-diisotetradecanoyl-sn-glycerol 3-phosphate + CTP => PPi + H+ + CDP-1,2-diisotetradecanoylglycerol  (cytosol)
   Genes: WP_006363449.1

91. lactate oxidation (rxn08792_c0), EC 1.1.2.3
   L-Lactate + Ubiquinone-8 => Pyruvate + Ubiquinol-8  (cytosol)
   Genes: ACWOBU_RS08515

92. UTP:pyruvate 2-O-phosphotransferase (rxn00460_c0), EC 2.7.1.40
   UTP + Pyruvate => UDP + Phosphoenolpyruvate + H+  (cytosol)
   Genes: WP_006364825.1 or WP_006364609.1

93. CTP:pyruvate 2-O-phosphotransferase (rxn00411_c0), EC 2.7.1.40
   Pyruvate + CTP => Phosphoenolpyruvate + H+ + CDP  (cytosol)
   Genes: WP_006364825.1 or WP_006364609.1

94. 2-Acetolactate pyruvate-lyase (carboxylating) (rxn02185_c0), EC 2.2.1.6
   Pyruvate + 2-Hydroxyethyl-ThPP => ALCTT + TPP  (cytosol)